iEde2091 (ssbio/E_dermatitidis_model): Folate biosynthesis
Organism: an organism or community that the file does not name
5 reactions.
The model file names no subsystems; reactions are grouped by the subsystem or pathway that their identifiers have in BiGG, VMH, KEGG or MetaCyc, so a group may be only a fragment of its pathway.

reaction | equation | compartment | EC | gene rule | PMID
R02237__c: 7,8-dihydropteroate:L-glutamate ligase (ADP-forming) | L-Glutamate + ATP + Dihydropteroate -> Phosphate + ADP + Dihydrofolate | cytosol | - | - | -
R04241__c: Tetrahydrofolyl-[Glu](n):L-glutamate gamma-ligase (ADP-forming) | L-Glutamate + ATP <-> Phosphate + ADP + THF-L-glutamate | cytosol | - | - | -
R09395__c: R09395 | 8-amino-2,12,12-trihydroxy-4,4a,5a,6,9,10,11,11a,12,12a-decahydro-[1,3,2]dioxaphosphinino[4',5':5,6]pyrano[3,2-g]pteridine 2-oxide + 2 C15814 <-> Molybdopterin + 2 C15810 | cytosol | - | - | -
R04241__im: Tetrahydrofolyl-[Glu](n):L-glutamate gamma-ligase (ADP-forming) | ATP + L-Glutamate <-> ADP + Phosphate + THF-L-glutamate | mitochondrial intermembrane space | - | - | -
R02237__im: 7,8-dihydropteroate:L-glutamate ligase (ADP-forming) | ATP + L-Glutamate + Dihydropteroate -> ADP + Phosphate + Dihydrofolate | mitochondrial intermembrane space | - | - | -